AGORA2 Enterococcus faecalis T12: Pyrimidine synthesis
Organism: Enterococcus faecalis T12
22 reactions and 16 genes.

1. Carbamoyl-Phosphate Synthase (Glutamine-Hydrolysing), EC 6.3.5.5
   2 ATP + L-glutamine + Water + Bicarbonate -> 2 ADP + Carbamoyl phosphate + L-glutamate + 2 proton + hydrogenphosphate  (cytosol)
   Genes: 1169287.3.1566_1.peg or 1169287.3.1567_4.peg

2. aspartate carbamoyltransferase, EC 2.1.3.2
   L-aspartate + Carbamoyl phosphate -> N-Carbamoyl-L-aspartate + proton + hydrogenphosphate  (cytosol)
   Genes: 1169287.3.1569_5.peg

3. Dihydroorotase, EC 3.5.2.3
   (S)-dihydroorotate + Water <-> N-Carbamoyl-L-aspartate + proton  (cytosol)
   Genes: 1169287.3.1568_6.peg

4. CTP Synthase (Glutamine), EC 6.3.4.2
   ATP + L-glutamine + Water + UTP -> ADP + CTP + L-glutamate + 2 proton + hydrogenphosphate  (cytosol)
   Genes: 1169287.3.1074_19.peg

5. Fumarate dependent DHORD, EC 1.3.98.1
   (S)-dihydroorotate + Fumarate -> Orotate + Succinate  (cytosol)
   Genes: 1169287.3.2125_8.peg or 1169287.3.293_9.peg

6. Orotidine-5-phosphate pyrophosphate phosphoribosyltransferase, EC 2.4.2.10
   Orotate + 5-Phospho-alpha-D-ribose 1-diphosphate -> Orotidine 5-phosphate + Diphosphate  (cytosol)
   Genes: 1169287.3.1562_13.peg

7. Orotidine-5-Phosphate Decarboxylase, EC 4.1.1.23
   proton + Orotidine 5-phosphate -> Carbon dioxide + UMP  (cytosol)
   Genes: 1169287.3.1563_14.peg

8. Uridine Kinase (ATP:Uridine), EC 2.7.1.213, 2.7.1.48
   ATP + Uridine -> ADP + proton + UMP  (cytosol)
   Genes: WME_RS07495

9. cytidine kinase (dCTP:Cytidine), EC 2.7.1.48
   Cytidine + dCTP -> CMP + dCDP + proton  (cytosol)
   Genes: WME_RS07495

10. cytidine kinase (dUTP:Cytidine), EC 2.7.1.48
   Cytidine + dUTP -> CMP + dUDP + proton  (cytosol)
   Genes: WME_RS07495

11. cytidine kinase (dATP:Cytidine), EC 2.7.1.48
   Cytidine + dATP -> CMP + dADP + proton  (cytosol)
   Genes: WME_RS07495

12. cytidine kinase (dGTP:Cytidine), EC 2.7.1.48
   Cytidine + dGTP -> CMP + dGDP + proton  (cytosol)
   Genes: WME_RS07495

13. cytidine kinase (dTTP:Cytidine), EC 2.7.1.48
   Cytidine + dTTP -> CMP + dTDP + proton  (cytosol)
   Genes: WME_RS07495

14. uridine kinase (GTP:Uridine), EC 2.7.1.48
   GTP + Uridine -> GDP + proton + UMP  (cytosol)
   Genes: WME_RS07495

15. uridine kinase (ITP:Uridine), EC 2.7.1.48
   ITP(3-) + Uridine -> proton + IDP(3-) + UMP  (cytosol)
   Genes: WME_RS07495

16. uridine kinase (UTP:Uridine), EC 2.7.1.48
   Uridine + UTP -> proton + UDP + UMP  (cytosol)
   Genes: WME_RS07495

17. uridine kinase (dCTP:Uridine), EC 2.7.1.48
   dCTP + Uridine -> dCDP + proton + UMP  (cytosol)
   Genes: WME_RS07495

18. uridine kinase (dUTP:Uridine), EC 2.7.1.48
   dUTP + Uridine -> dUDP + proton + UMP  (cytosol)
   Genes: WME_RS07495

19. uridine kinase (dATP:Uridine), EC 2.7.1.48
   dATP + Uridine -> dADP + proton + UMP  (cytosol)
   Genes: WME_RS07495

20. uridine kinase (dGTP:Uridine), EC 2.7.1.48
   dGTP + Uridine -> dGDP + proton + UMP  (cytosol)
   Genes: WME_RS07495

21. uridine kinase (dTTP:Uridine), EC 2.7.1.48
   dTTP + Uridine -> dTDP + proton + UMP  (cytosol)
   Genes: WME_RS07495

22. yUMP synthetase, EC 4.2.1.70
   alpha-D-Ribose 5-phosphate + uracil <-> Water + Pseudouridine 5-phosphate  (cytosol)
   Genes: (WME_RS09900 and (WME_RS04860 or WME_RS16915)) or unknown genes and WME_RS06770 and unknown gene and WME_RS11665 and WME_RS10810)

Genes: 1169287.3.1569_5.peg, 1169287.3.1566_1.peg, 1169287.3.1567_4.peg, 1169287.3.1074_19.peg, 1169287.3.2125_8.peg, 1169287.3.293_9.peg, 1169287.3.1568_6.peg, 1169287.3.1563_14.peg, 1169287.3.1562_13.peg, WME_RS07495, WME_RS09900, WME_RS04860, WME_RS16915, WME_RS06770, WME_RS11665, WME_RS10810